3α,5α,7β,17α,22α,26α-hexahydroxy-Lithocholate secondary bile acid biosynthesis (hdh operon) (SMP0690147)

Organism: Escherichia coli
Category: Metabolite Pathway / Metabolic
Propagated by homology from SMP0650358

Description
The biosynthesis of ursocholic acid, a secondary bile acid, is closely associated with the enzymatic activities encoded by the hdh operon in Clostridium absonum. This operon includes two contiguous genes: hdhA, encoding the 7α-hydroxysteroid dehydrogenase (7α-HSDH), and hdhB, coding for the 7β-hydroxysteroid dehydrogenase (7β-HSDH). The process begins with the enzyme 7α-HSDH, which catalyzes the oxidation of cholic acid (CA) at the 7α-hydroxy position, converting it into a 7-keto intermediate. Subsequently, the 7β-HSDH reduces this keto intermediate, but in a stereoselective manner that introduces a 7β-hydroxy group, resulting in the formation of ursocholic acid. The operon appears to be co-regulated, facilitating a coordinated response to bile acids, with promoter and regulatory sequences identified upstream of hdhA and hdhB. The biosynthetic pathway mediated by this operon exemplifies a stereospecific transformation that alters the aromatic configuration of bile acids, enabling bacteria like C. absonum to produce functionally diverse secondary bile acids such as ursocholic acid, which play pivotal roles in host-microbiome interactions and possess potential therapeutic properties.